Organism: Prevotella denticola DSM 20614 = JCM 13449
Category: Metabolic
Propagated by homology from PW000951

## Description
The colonic acid building blocks biosynthesis starts with a Beta-D-Glucose undergoing a transport reaction mediated by a glucose PTS permease. The permease phosphorylates the Beta-D-Glucose, producing a Beta-D-Glucose 6-phosphate. This compound can either change to an Alpha-D-Glucose 6-phosphate spontaneously or into a fructose 6-phosphate through a glucose-6-phosphate isomerase. The latter compound can also be present in E.coli through the interaction of D-fructose and a mannose PTS permease which phosphorylate the D-fructose. Fructose 6-phosphate interacts in a reversible reaction with mannose-6-phosphate isomerase in order to produce a Alpha-D-mannose 6-phosphate. This compound can also be present in E.coli through the interaction of Alpha-D-mannose and a mannose PTS permease which phosphorylates the alpha-D-mannose. Alpha-D-mannose 6-phosphate interacts in a reversible reaction with a phosphomannomutase to produce a alpha-D-mannose 1-phosphate. This compound in turn with a hydrogen ion and gtp undergoes a reaction with a mannose-1-phosphate guanylyltransferase, releasing a pyrophosphate and producing a guanosine diphosphate mannose. Guanosine diphosphate mannose interacts with gdp-mannose 4,6-dehydratase releasing a water, and gdp-4-dehydro-6-deoxy-D-mannose. This compound in turn with hydrogen ion and NADPH interact with GDP-L-fucose synthase releasing NADP and producing a GDP-L-fucose. The Alpha-D-Glucose 6-phosphate interacts in a reversible reaction with phosphoglucomutase-1 to produce a alpha-D-glucose 1-phosphate. This in turn with UTP and hydrogen ion interact with UTP--glucose-1-phosphate uridyleltransferase releasing a pyrophosphate and UDP-glucose. UDP-glucose can either interact with galactose-1-phosphate uridylyltransferase to produce a UDP-galactose or in turn with NAD and water interact with UDP-glucose 6-dehydrogenase releasing a NADH and a hydrogen ion and producing a UDP-glucuronate. GDP-L-fucose, UDP-glucose, UDP-galactose and UDP-glucuronate are sugars that need to be activated in the form of nucleotide sugar prior to their assembly into colanic acid, also known as M antigen. Colanic acid is an extracellular polysaccharide which has been linked to a cluster of 19 genes(wca).

Pathway: Colanic Acid Building Blocks Biosynthesis (PW685483)